AGORA2 Bifidobacterium coryneforme DSM 20216: Pyrimidine synthesis
Organism: Bifidobacterium coryneforme DSM 20216
10 reactions and 15 genes.

reaction | equation | compartment | EC | gene rule | PMID
Carbamoyl-Phosphate Synthase (Glutamine-Hydrolysing) | 2 ATP + L-glutamine + H2O + Bicarbonate -> 2 ADP + Carbamoyl phosphate + L-glutamate + 2 H+ + phosphate | cytosol | 6.3.5.5 | g.244860.CDS.305 | -
aspartate carbamoyltransferase | L-aspartate + Carbamoyl phosphate -> N-Carbamoyl-L-aspartate + H+ + phosphate | cytosol | 2.1.3.2 | g.244860.CDS.780 or g.244860.CDS.877 | -
Dihydroorotase | (S)-dihydroorotate + H2O <-> N-Carbamoyl-L-aspartate + H+ | cytosol | 3.5.2.3 | g.244860.CDS.758 | -
CTP Synthase (Glutamine) | ATP + L-glutamine + H2O + UTP -> ADP + CTP + L-glutamate + 2 H+ + phosphate | cytosol | 6.3.4.2 | g.244860.CDS.305 or g.244860.CDS.651 | -
dihydoorotic acid dehydrogenase (quinone8) | (S)-dihydroorotate + Ubiquinone-8 -> Orotate + Ubiquinol-8 | cytosol | 1.3.5.2 | g.244860.CDS.704 and g.244860.CDS.557 | -
Orotidine-5-phosphate pyrophosphate phosphoribosyltransferase | Orotate + 5-Phospho-alpha-D-ribose 1-diphosphate -> Orotidine 5-phosphate + Diphosphate | cytosol | 2.4.2.10 | g.244860.CDS.149 or g.244860.CDS.27 | -
Orotidine-5-Phosphate Decarboxylase | H+ + Orotidine 5-phosphate -> CO2 + UMP | cytosol | 4.1.1.23 | g.244860.CDS.615 | -
dihydroorotic acid (menaquinone-8) | (S)-dihydroorotate + Menaquinone 8 -> Menaquinol 8 + Orotate | cytosol | 1.3.5.2 | g.244860.CDS.557 and g.244860.CDS.704 | -
thymidine kinase GTPThymidine | GTP + Thymidine -> dTMP + GDP + H+ | cytosol | 2.7.1.21 | - | -
yUMP synthetase | alpha-D-Ribose 5-phosphate + uracil <-> H2O + Pseudouridine 5-phosphate | cytosol | 4.2.1.70 | (g.244860.CDS.1216 and g.244860.CDS.1244) or (g.244860.CDS.457 and g.244860.CDS.1385 and unknown genes and g.244860.CDS.523 and unknown gene) | -

Genes: g.244860.CDS.780, g.244860.CDS.877, g.244860.CDS.305, g.244860.CDS.651, g.244860.CDS.704, g.244860.CDS.557, g.244860.CDS.758, g.244860.CDS.615, g.244860.CDS.149, g.244860.CDS.27, g.244860.CDS.1216, g.244860.CDS.1244, g.244860.CDS.457, g.244860.CDS.1385, g.244860.CDS.523